AGORA2 Escherichia coli KTE211: Primary amine metabolism
Organism: Escherichia coli KTE211
4 reactions and 5 genes.

1. N-Methyl-2-oxoglutaramate methylamidohydrolase
   H2O + N-Methyl-2-oxoglutaramate <-> 2-Oxoglutarate + methylammonium  (cytosol)
   Genes: A15W_RS01055

2. Octopamine hydro-lyase (deaminating)
   p-Hydroxyphenylethanolamine <-> (4-hydroxyphenyl)acetaldehyde + Ammonium  (cytosol)
   Genes: A15W_RS09355 or WP_001296250.1

3. NADH:trimethylamine-N-oxide oxidoreductase, irreversible
   FAD + H2O + trimethylamine -> FADH2 + H+ + Trimethylamine N-oxide  (cytosol)
   Genes: A15W_RS15315 or A15W_RS11335

4. NADH:trimethylamine-N-oxide oxidorductase, irreversible
   2 H+ + NADH + Trimethylamine N-oxide -> H2O + NAD+ + trimethylamine  (cytosol)
   Genes: A15W_RS15315 or A15W_RS11335